AGORA2 Enterococcus faecalis X98: Fructose and mannose metabolism
Organism: Enterococcus faecalis X98
21 reactions and 34 genes.

1. ATP:erythritol 4-phosphotransferase (ETLPT)
   ATP + Erythritol <-> ADP + D-Erythritol 4-phosphate  (cytosol)
   Genes: WP_002357138.1 or EFOG_RS14225

2. Fructose-2, 6-Bisphosphate 2-Phosphatase (FBP26), EC 3.1.3.46
   beta-D-fructofuranose 2,6-bisphosphate(4-) + H2O -> D-Fructose 6-phosphate + phosphate  (cytosol)
   Genes: EFOG_RS09710 or WP_002398687.1
   KEGG R02731; MetaNetX MNXR99466

3. ADP:D-fructose-6-phosphate 1-phosphotransferase (ADP1P)
   ADP + D-Fructose 6-phosphate <-> AMP + D-Fructose 1,6-bisphosphate + H+  (cytosol)
   Genes: WP_002355101.1 or EFOG_RS05475

4. ITP:D-fructose-6-phosphate 1-phosphotransferase (ITPF6PT)
   D-Fructose 6-phosphate + ITP(3-) <-> D-Fructose 1,6-bisphosphate + H+ + IDP(3-)  (cytosol)
   Genes: EFOG_RS07725

5. mannitol-1-phosphate 5-dehydrogenase (M1PD), EC 1.1.1.17
   D-Mannitol 1-phosphate + NAD+ <-> D-Fructose 6-phosphate + H+ + NADH  (cytosol)
   Genes: (EFOG_RS06250 or WP_002355280.1) or (WP_002355280.1 or EFOG_RS06250)
   MetaNetX MNXR83262

6. Mannose-6-Phosphate Isomerase (MAN6PI), EC 5.3.1.8
   D-Mannose 6-phosphate <-> D-Fructose 6-phosphate  (cytosol)
   Genes: EFOG_RS11920 or WP_002359619.1
   KEGG R01819; MetaNetX MNXR101382

7. sorbitol-6-phosphate dehydrogenase (SBTPD), EC 1.1.1.140
   NAD+ + D-Sorbitol 6-phosphate <-> D-Fructose 6-phosphate + H+ + NADH  (cytosol)
   Genes: (EFOG_RS09325 or WP_002355987.1) or (WP_002355987.1 or EFOG_RS09325)
   MetaNetX MNXR84172

8. UTP:D-Fructose-6-Phosphate 1-Phosphotransferase (r0191)
   D-Fructose 6-phosphate + UTP -> D-Fructose 1,6-bisphosphate + H+ + UDP  (cytosol)
   Genes: EFOG_RS07725
   MetaNetX MNXR105312

9. Fucokinase (FK), EC 2.7.1.52
   ATP + L-fucose -> ADP + L-Fucose 1-phosphate + H+  (cytosol)
   Genes: EFOG_RS07500 or EFOG_RS07620 or WP_002355534.1 or WP_002363177.1
   MetaNetX MNXR99595

10. Hexokinase (D-Mannose:ATP) (HEX4), EC 2.7.1.1, 2.7.1.7
   ATP + D-Mannose -> ADP + H+ + D-Mannose 6-phosphate  (cytosol)
   Rhea 11031; KEGG R01326; MetaNetX MNXR95795

11. Phosphomannomutase (PMANM), EC 5.4.2.8
   D-Mannose 1-phosphate <-> D-Mannose 6-phosphate  (cytosol)
   Genes: EFOG_RS12485
   Rhea 11143; KEGG R01818; MetaNetX MNXR101729

12. L-rhamnose isomerase (RMI), EC 5.3.1.14
   L-Rhamnose <-> L-Rhamnulose  (cytosol)
   Genes: (EFOG_RS06345 or WP_002355309.1) or (WP_002355309.1 or EFOG_RS06345)
   MetaNetX MNXR4630

13. rhamnulokinase (RMK), EC 2.7.1.5
   ATP + L-Rhamnulose -> ADP + H+ + L-Rhamnulose 1-phosphate  (cytosol)
   Genes: EFOG_RS06340 or WP_002381192.1
   MetaNetX MNXR4631

14. Rhamnulose-1-phosphate aldolase (RMPA), EC 4.1.2.19
   L-Rhamnulose 1-phosphate <-> Dihydroxyacetone phosphate + (S)-lactaldehyde  (cytosol)
   Genes: WP_002363003.1 or EFOG_RS06350
   MetaNetX MNXR84117

15. D-Fructose 1-Phosphate D-Glyceraldehyde-3-Phosphate-Lyase (FBA2), EC 4.1.2.13
   D-Fructose 1-phosphate <-> Dihydroxyacetone phosphate + D-Glyceraldehyde  (cytosol)
   Genes: EFOG_RS17480
   Rhea 30854; KEGG R02568; MetaNetX MNXR99460

16. Triokinase (TRIOK), EC 2.7.1.28
   ATP + D-Glyceraldehyde -> ADP + Glyceraldehyde 3-phosphate + H+  (cytosol)
   Genes: WP_002356517.1 or EFOG_RS11670
   KEGG R01059; MetaNetX MNXR104940

17. salicylaldehyde:NAD+ oxidoreductase (SCALDOR)
   H2O + NAD+ + Salicylaldehyde <-> 2 H+ + NADH + Salicylic acid, o-Hydroxybenzoic acid  (cytosol)
   Genes: EFOG_RS17425 or WP_002381968.1

18. xylose isomerase (XYLI2), EC 5.3.1.5
   D-glucose <-> D-Fructose  (cytosol)
   Genes: (WP_002364888.1 or EFOG_RS06940) or (WP_002357685.1 or EFOG_RS16340)
   MetaNetX MNXR93649

19. Hexokinase (D-Fructose:ATP) (HEX7), EC 2.7.1.1, 2.7.1.4
   ATP + D-Fructose -> ADP + D-Fructose 6-phosphate + H+  (cytosol)
   KEGG R00867; MetaNetX MNXR100614

20. Ketohexokinase (KHK), EC 2.7.1.3
   ATP + D-Fructose -> ADP + D-Fructose 1-phosphate + H+  (cytosol)
   Genes: EFOG_RS10035
   Rhea 18148; KEGG R00866; MetaNetX MNXR100936

21. UTP:D-Tagatose 6-phosphate 1-phosphotransferase (r0612)
   D-Tagatose 6-phosphate + UTP <-> H+ + D-Tagatose 1,6-biphosphate + UDP  (cytosol)
   Genes: EFOG_RS07725

Genes: WP_002355101.1, EFOG_RS05475, WP_002357138.1, EFOG_RS14225, EFOG_RS17480, EFOG_RS09710, WP_002398687.1, EFOG_RS07500, EFOG_RS07620, WP_002355534.1, WP_002363177.1, EFOG_RS07725, EFOG_RS10035, EFOG_RS06250, WP_002355280.1, EFOG_RS11920, WP_002359619.1, EFOG_RS12485, EFOG_RS06345, WP_002355309.1, EFOG_RS06340, WP_002381192.1, WP_002363003.1, EFOG_RS06350, EFOG_RS09325, WP_002355987.1, EFOG_RS17425, WP_002381968.1, WP_002356517.1, EFOG_RS11670, WP_002364888.1, EFOG_RS06940, WP_002357685.1, EFOG_RS16340